adenosine deoxyribonucleotides de novo biosynthesis in an organism or community that the file does not name
Subsystem of filtered-Reactions.tbl (DriesClose/Validation-PaRMMoSaHN), a genome-scale metabolic model of an organism or community that the file does not name. It holds 5 reactions and 2 genes.

- ADP + trdrd => H2O + dADP + trdox in the cytosol. 2'-Deoxyadenosine 5'-diphosphate:oxidized-thioredoxin 2'-oxidoreductase (EC 1.17.4.1), encoded by MAHDIM_05965 and MAHDIM_05970.
- H2O + trdox + 2'-Deoxyribonucleoside diphosphate <=> trdrd + Ribonucleoside diphosphate in the cytosol. 2'-Deoxyribonucleoside diphosphate:oxidized-thioredoxin 2'-oxidoreductase (EC 1.17.4.1), encoded by MAHDIM_05965 and MAHDIM_05970.
- GDP + trdrd => H2O + dGDP + trdox in the cytosol. 2'-Deoxyguanosine 5'-diphosphate:oxidized-thioredoxin 2'-oxidoreductase (EC 1.17.4.1), encoded by MAHDIM_05965 and MAHDIM_05970.
- UDP + trdrd => H2O + dUDP + trdox in the cytosol. 2'-Deoxyuridine 5'-diphosphate:oxidized-thioredoxin 2'-oxidoreductase (EC 1.17.4.1), encoded by MAHDIM_05965 and MAHDIM_05970.
- CDP + trdrd => H2O + dCDP + trdox in the cytosol. 2'-Deoxycytidine diphosphate:oxidized-thioredoxin 2'-oxidoreductase (EC 1.17.4.1), encoded by MAHDIM_05965 and MAHDIM_05970.

Genes: MAHDIM_05965, MAHDIM_05970